Fructose and mannose metabolism - Escherichia coli O55:H7 RM12579 (EPEC)
KEGG pathway elr00051
Organism: Escherichia coli O55:H7 RM12579 (EPEC) (Prokaryotes > Bacteria > Enterobacteria > Escherichia)
Genes are placed on KEGG's reference pathway by orthology. The organism may not use every step.
Class: Metabolism > Carbohydrate metabolism

GDP-Man biosynthesis, Fru-6P => GDP-Man (module M01000, complete in this genome):
Step 1: D-Fructose 6-phosphate <=> D-Mannose 6-phosphate. D-Mannose 6-phosphate <=> D-Fructose 6-phosphate (R00772, EC 5.3.1.8). Catalysed by mannose-6-phosphate isomerase: ECO55CA74_09855.
Step 2: D-Mannose 6-phosphate <=> D-Mannose 1-phosphate (R01818, EC 5.4.2.8). Catalysed by phosphomannomutase: ECO55CA74_12310, ECO55CA74_12370.
Step 3: D-Mannose 1-phosphate => GDP-mannose. GTP + D-Mannose 1-phosphate <=> Diphosphate + GDP-mannose (R00885, EC 2.7.7.13). Catalysed by mannose-1-phosphate guanylyltransferase: ECO55CA74_12315, cpsB (ECO55CA74_12375).

GDP-L-Fuc biosynthesis, GDP-Man => GDP-L-Fuc (module M01016, complete in this genome):
Step 1: GDP-mannose => GDP-4-dehydro-6-deoxy-D-mannose. GDP-mannose <=> GDP-4-dehydro-6-deoxy-D-mannose + H2O (R00888, EC 4.2.1.47). Catalysed by GDPmannose 4,6-dehydratase: ECO55CA74_12325, ECO55CA74_12395.
Step 2: GDP-4-dehydro-6-deoxy-D-mannose => GDP-L-fucose. GDP-L-fucose + NADP+ <=> GDP-4-dehydro-6-deoxy-D-mannose + NADPH + H+ (R05692, EC 1.1.1.271). Catalysed by GDP-L-fucose synthase: ECO55CA74_12275, ECO55CA74_12390.

Further reactions:
  D-Fructose => D-Fructose 6-phosphate. ATP + D-Fructose <=> ADP + D-Fructose 6-phosphate (R00760, EC 2.7.1.4). Catalysed by fructokinase: ECO55CA74_02430, ECO55CA74_14350.
  D-Fructose 6-phosphate => D-Fructose 1,6-bisphosphate. ATP + D-Fructose 6-phosphate <=> ADP + D-Fructose 1,6-bisphosphate (R00756, EC 2.7.1.11). Catalysed by 6-phosphofructokinase 1: ECO55CA74_22630; 6-phosphofructokinase 2: ECO55CA74_10410.
  D-Fructose 1,6-bisphosphate => D-Fructose 6-phosphate. D-Fructose 1,6-bisphosphate + H2O <=> D-Fructose 6-phosphate + Orthophosphate (R00762, EC 3.1.3.11). Catalysed by fructose-1,6-bisphosphatase II: glpX (ECO55CA74_22675), ECO55CA74_17110; fructose-1,6-bisphosphatase I: ECO55CA74_24270.
  D-Fructose 1,6-bisphosphate <=> D-Glyceraldehyde 3-phosphate. D-Fructose 1,6-bisphosphate <=> Glycerone phosphate + D-Glyceraldehyde 3-phosphate (R01068, EC 4.1.2.13). Catalysed by fructose-bisphosphate aldolase, class II: ECO55CA74_17060, ECO55CA74_23540; fructose-bisphosphate aldolase, class I: ECO55CA74_12655.
  D-Glyceraldehyde 3-phosphate <=> Glycerone phosphate (R01015, EC 5.3.1.1). Catalysed by triosephosphate isomerase (TIM): tpiA (ECO55CA74_22645).
  D-Fructose 1-phosphate <=> Glycerone phosphate + D-Glyceraldehyde (R02568, EC 4.1.2.13). Catalysed by fructose-bisphosphate aldolase, class II: ECO55CA74_17060, ECO55CA74_23540; fructose-bisphosphate aldolase, class I: ECO55CA74_12655.
  D-Fructose 1-phosphate => D-Fructose 1,6-bisphosphate. ATP + D-Fructose 1-phosphate <=> ADP + D-Fructose 1,6-bisphosphate (R13203, EC 2.7.1.56). Catalysed by 1-phosphofructokinase: fruK (ECO55CA74_13405).
  D-Fructose => D-Fructose 1-phosphate. Protein N(pi)-phospho-L-histidine + D-Fructose <=> Protein histidine + D-Fructose 1-phosphate (R03232, EC 2.7.1.202). Catalysed by fructose PTS system EIIBC or EIIC component: ECO55CA74_13400.
  D-Mannose => D-Mannose 6-phosphate. Protein N(pi)-phospho-L-histidine + D-Mannose <=> Protein histidine + D-Mannose 6-phosphate (R02630, EC 2.7.1.191). Catalysed by mannose PTS system EIIAB component: ECO55CA74_10895; mannose PTS system EIIC component: ECO55CA74_10900; mannose PTS system EIID component: ECO55CA74_10905.
  2-(alpha-D-Mannosyl)-3-phosphoglycerate => 2-O-(alpha-D-Mannosyl)-D-glycerate. 2-(alpha-D-Mannosyl)-3-phosphoglycerate + H2O <=> 2-O-(alpha-D-Mannosyl)-D-glycerate + Orthophosphate (R05790, EC 3.1.3.70). Catalysed by mannosyl-3-phosphoglycerate phosphatase: ECO55CA74_11575.
  L-Rhamnose <=> L-Rhamnulose (R02437, EC 5.3.1.14). Catalysed by L-rhamnose isomerase: ECO55CA74_22560.
  L-Rhamnulose => L-Rhamnulose 1-phosphate. ATP + L-Rhamnulose <=> ADP + L-Rhamnulose 1-phosphate (R03014, EC 2.7.1.5). Catalysed by rhamnulokinase: rhaB (ECO55CA74_22565).
  L-Rhamnulose 1-phosphate => (S)-Lactaldehyde + Glycerone phosphate. L-Rhamnulose 1-phosphate <=> Glycerone phosphate + (S)-Lactaldehyde (R02263, EC 4.1.2.19). Catalysed by rhamnulose-1-phosphate aldolase: ECO55CA74_22555.
  L-Rhamnonate => 2-Dehydro-3-deoxy-L-rhamnonate. L-Rhamnonate <=> 2-Dehydro-3-deoxy-L-rhamnonate + H2O (R03774, EC 4.2.1.90). Catalysed by L-rhamnonate dehydratase: ECO55CA74_13795.
  2-Dehydro-3-deoxy-L-rhamnonate => (S)-Lactaldehyde. 2-Dehydro-3-deoxy-L-rhamnonate <=> (S)-Lactaldehyde + Pyruvate (R02261, EC 4.1.2.53). Catalysed by 2-dehydro-3-deoxy-L-rhamnonate aldolase: ECO55CA74_13785.
  D-Sorbitol <=> D-Fructose. D-Sorbitol + NAD+ <=> D-Fructose + NADH + H+ (R00875, EC 1.1.1.14). Catalysed by L-iditol 2-dehydrogenase: ECO55CA74_10675.
  alpha-D-Glucose <=> D-Fructose (R00878, EC 5.3.1.5). Catalysed by xylose isomerase: ECO55CA74_20620.
  D-Sorbitol => Sorbitol 6-phosphate. Protein N(pi)-phospho-L-histidine + D-Sorbitol <=> Protein histidine + Sorbitol 6-phosphate (R05820, EC 2.7.1.198). Catalysed by glucitol/sorbitol PTS system EIIA component: ECO55CA74_15955; glucitol/sorbitol PTS system EIIB component: ECO55CA74_15950; glucitol/sorbitol PTS system EIIC component: ECO55CA74_15945.
  Sorbitol 6-phosphate <=> Sorbose 1-phosphate. Sorbitol 6-phosphate + NADP+ <=> Sorbose 1-phosphate + NADPH + H+ (R03234, EC 1.1.1.-). Catalysed by L-sorbose 1-phosphate reductase: ECO55CA74_17115, ECO55CA74_23155.
  Sorbitol 6-phosphate <=> D-Fructose 6-phosphate. Sorbitol 6-phosphate + NAD+ <=> D-Fructose 6-phosphate + NADH + H+ (R07133, EC 1.1.1.140). Catalysed by sorbitol-6-phosphate 2-dehydrogenase: ECO55CA74_15960, ECO55CA74_23180.
  L-Fucose <=> L-Fuculose (R03163, EC 5.3.1.25, 5.3.1.3). Catalysed by L-fucose/D-arabinose isomerase: fucI (ECO55CA74_16475).
  L-Fuculose => L-Fuculose 1-phosphate. ATP + L-Fuculose <=> ADP + L-Fuculose 1-phosphate (R03241, EC 2.7.1.51). Catalysed by L-fuculokinase: ECO55CA74_16480.
  L-Fuculose 1-phosphate => (S)-Lactaldehyde + Glycerone phosphate. L-Fuculose 1-phosphate <=> Glycerone phosphate + (S)-Lactaldehyde (R02262, EC 4.1.2.17). Catalysed by L-fuculose-phosphate aldolase: ECO55CA74_16465.
  L-Sorbose => Sorbose 1-phosphate. Protein N(pi)-phospho-L-histidine + L-Sorbose <=> Protein histidine + Sorbose 1-phosphate (R04076, EC 2.7.1.206). Catalysed by sorbose PTS system EIIA component: ECO55CA74_23175; sorbose PTS system EIIB component: ECO55CA74_23170; sorbose PTS system EIIC component: ECO55CA74_23165; sorbose PTS system EIID component: ECO55CA74_23160.
  D-Mannitol 1-phosphate <=> D-Fructose 6-phosphate. D-Mannitol 1-phosphate + NAD+ <=> D-Fructose 6-phosphate + NADH + H+ (R00758, EC 1.1.1.17). Catalysed by mannitol-1-phosphate 5-dehydrogenase: ECO55CA74_20775.
  Mannitol <=> D-Fructose. Mannitol + NAD+ <=> D-Fructose + NADH + H+ (R00868, EC 1.1.1.11). Catalysed by D-arabinitol 4-dehydrogenase: ECO55CA74_12590.
  D-Mannitol 1-phosphate <=> Mannitol. D-Mannitol 1-phosphate + H2O <=> Mannitol + Orthophosphate (R02167, EC 3.1.3.22). Catalysed by mannitol-1-/sugar-/sorbitol-6-phosphatase: ECO55CA74_14020; mannitol-1-/sugar-/sorbitol-6-/2-deoxyglucose-6-phosphatase: ECO55CA74_10430, ECO55CA74_12575.
  Mannitol => D-Mannitol 1-phosphate. Protein N(pi)-phospho-L-histidine + Mannitol <=> Protein histidine + D-Mannitol 1-phosphate (R02704, EC 2.7.1.197). Catalysed by mannitol PTS system EIIA component: cmtB (ECO55CA74_17125); mannitol PTS system EIICBA or EIICB component: ECO55CA74_17120, ECO55CA74_20770.

Compounds on the reference map, across all species:
D-Fructose 6-phosphate; D-Fructose; GDP-mannose; Glycerone phosphate; D-Glyceraldehyde 3-phosphate; D-Mannose; (S)-Lactate; L-Sorbose; alpha-D-Glucose; D-Mannose 6-phosphate; GDP-L-fucose; D-Fructose 1,6-bisphosphate; Mannitol; (S)-Lactaldehyde; Mannan; L-Rhamnose; D-Glyceraldehyde; D-Mannose 1-phosphate; D-Mannitol 1-phosphate; beta-D-Fructose 2,6-bisphosphate; D-Sorbitol; L-Rhamnulose; GDP-D-mannuronate; L-Fucose; D-Fructose 1-phosphate; Sorbitol 6-phosphate; L-Fuculose 1-phosphate; L-Rhamnulose 1-phosphate; GDP-4-dehydro-6-deoxy-D-mannose; Fructan; D-Allose; L-Fuconate; L-Fuculose; (Alginate)n; L-Rhamnonate; L-Rhamnofuranose; 1,4-beta-D-Mannan; Sorbose 1-phosphate; D-Allose 6-phosphate; GDP-6-deoxy-D-talose; L-Fucose 1-phosphate; L-Rhamnono-1,4-lactone; GDP-6-deoxy-D-mannose; beta-D-Fructose 2-phosphate; 2-Dehydro-3-deoxy-L-fuconate; 2-Dehydro-3-deoxy-L-rhamnonate; (beta-D-Mannuronate)n; Oligouronide with 4-deoxy-alpha-L-erythro-hex-4-enopyranuronosyl group; ADP-mannose; 2-(alpha-D-Mannosyl)-3-phosphoglycerate; 2-O-(alpha-D-Mannosyl)-D-glycerate; L-Fucono-1,5-lactone; D-Allulose 6-phosphate; 2,4-Diketo-3-deoxy-L-fuconate; beta-L-Fucopyranose

Modules complete in this genome:
  GDP-L-Fuc biosynthesis, GDP-Man => GDP-L-Fuc (M01016)
  GDP-Man biosynthesis, Fru-6P => GDP-Man (M01000)

Related pathways:
  Glycolysis / Gluconeogenesis; Galactose metabolism; Ascorbate and aldarate metabolism; Amino sugar and nucleotide sugar metabolism; Pyruvate metabolism
